One subsystem of GCA_014931415.1 (dienerlab/2026_strain_course), a genome-scale metabolic model of an organism or community that the file does not name: 4 reactions and 3 genes.

1. L-Glutamine amidohydrolase, EC 3.5.1.38, 3.5.1.1
   H2O + L-Glutamine => NH3 + L-Glutamate  (cytosol)
   Genes: CP063121_1_473

2. L-Asparagine amidohydrolase, EC 3.5.1.38, 3.5.1.1
   H2O + L-Asparagine => NH3 + L-Aspartate  (cytosol)
   Genes: CP063121_1_473

3. L-Aspartate ammonia-lyase, EC 4.3.1.1
   L-Aspartate => NH3 + Fumarate  (cytosol)
   Genes: CP063121_1_1794 or CP063121_1_473 or CP063121_1_914

4. D-Glutamine amidohydrolase, EC 3.5.1.38, 3.5.1.1
   H2O + D-Glutamine => NH3 + D-Glutamate  (cytosol)
   Genes: CP063121_1_473

Genes: CP063121_1_473, CP063121_1_1794, CP063121_1_914

Subsystem: L-glutamine degradation I